# DNA replication - Citrobacter freundii complex sp. CFNIH3
KEGG pathway cfq03030
Organism: Citrobacter freundii complex sp. CFNIH3 (Prokaryotes > Bacteria > Enterobacteria > Citrobacter)
Projected from a reference pathway through KEGG orthologs, so not all of it need apply to this organism.
Class: Genetic Information Processing > Replication and repair

A complex network of interacting proteins and enzymes is required for DNA replication. Generally, DNA replication follows a multistep enzymatic pathway. At the DNA replication fork, a DNA helicase (DnaB or MCM complex) precedes the DNA synthetic machinery and unwinds the duplex parental DNA in cooperation with the SSB or RPA. On the leading strand, replication occurs continuously in a 5 to 3 direction, whereas on the lagging strand, DNA replication occurs discontinuously by synthesis and joining of short Okazaki fragments. In prokaryotes, the leading strand replication apparatus consists of a DNA polymerase (pol III core), a sliding clamp (beta), and a clamp loader (gamma delta complex). The DNA primase (DnaG) is needed to form RNA primers. Normally, during replication of the lagging-strand DNA template, an RNA primer is removed either by an RNase H or by the 5 to 3 exonuclease activity of DNA pol I, and the DNA ligase joins the Okazaki fragments. In eukaryotes, three DNA polymerases (alpha, delta, and epsilon) have been identified. DNA primase forms a permanent complex with DNA polymerase alpha. PCNA and RFC function as a clamp and a clamp loader. FEN 1 and RNase H1 remove the RNA from the Okazaki fragments and DNA ligase I joins the DNA.

Genes
* C2U38_14205: DNA polymerase III subunit theta [K02345; EC 2.7.7.7]
* C2U38_14350: DNA polymerase III subunit theta [K02345; EC 2.7.7.7]
* C2U38_04415: DNA polymerase III subunit epsilon [K02342; EC 2.7.7.7]
* C2U38_04250: DNA polymerase III subunit alpha [K02337; EC 2.7.7.7]
* C2U38_05985: DNA polymerase III subunit gamma/tau [K02343; EC 2.7.7.7]
* holB (C2U38_09515): DNA polymerase III subunit delta' [K02341; EC 2.7.7.7]
* C2U38_07180: DNA polymerase III subunit delta [K02340; EC 2.7.7.7]
* C2U38_03160: DNA polymerase III subunit psi [K02344; EC 2.7.7.7]
* C2U38_02520: DNA polymerase III subunit chi [K02339; EC 2.7.7.7]
* C2U38_26010: DNA polymerase III subunit beta [K02338; EC 2.7.7.7]
* C2U38_23870: replicative DNA helicase DnaB [K02314; EC 5.6.2.3]
* C2U38_21990: DNA primase [K02316; EC 2.7.7.101]
* C2U38_23835: single-stranded DNA-binding protein SSB1 [K03111]
* C2U38_04410: ribonuclease HI [K03469; EC 3.1.26.4]
* C2U38_04245: ribonuclease HII [K03470; EC 3.1.26.4]
* C2U38_25285: DNA polymerase I [K02335; EC 2.7.7.7]
* ligA (C2U38_17820): NAD-dependent DNA ligase LigA [K01972; EC 6.5.1.2]
* C2U38_26395: NAD-dependent DNA ligase LigB [K01972; EC 6.5.1.2]
